Cardiolipin Biosynthesis CL(18:2(9Z,12Z)/20:5(5Z,8Z,11Z,14Z,17Z)/20:4(5Z,8Z,11Z,14Z)/18:2(9Z,12Z)) (SMP0218430)

Organism: Homo sapiens
Category: Metabolite Pathway / Metabolic

Summary:
Cardiolipin (CL) is an important component of the inner mitochondrial membrane where it constitutes about 20% of the total lipid composition. It is essential for the optimal function of numerous enzymes that are involved in mitochondrial energy metabolism (Wikipedia). Cardiolipin biosynthesis occurs mainly in the mitochondria, but there also exists an alternative synthesis route for CDP-diacylglycerol that takes place in the endoplasmic reticulum. This second route may supplement this pathway. All membrane-localized enzymes are coloured dark green in the image. First, dihydroxyacetone phosphate (or glycerone phosphate) from glycolysis is used by the cytosolic enzyme glycerol-3-phosphate dehydrogenase [NAD(+)] to synthesize sn-glycerol 3-phosphate. Second, the mitochondrial outer membrane enzyme glycerol-3-phosphate acyltransferase esterifies an acyl-group to the sn-1 position of sn-glycerol 3-phosphate to form 1-acyl-sn-glycerol 3-phosphate (lysophosphatidic acid or LPA). Third, the enzyme 1-acyl-sn-glycerol-3-phosphate acyltransferase converts LPA into phosphatidic acid (PA or 1,2-diacyl-sn-glycerol 3-phosphate) by esterifying an acyl-group to the sn-2 position of the glycerol backbone. PA is then transferred to the inner mitochondrial membrane to continue cardiolipin synthesis. Fourth, magnesium-dependent phosphatidate cytidylyltransferase catalyzes the conversion of PA into CDP-diacylglycerol. Fifth, CDP-diacylglycerol--glycerol-3-phosphate 3-phosphatidyltransferase synthesizes phosphatidylglycerophosphate (PGP). Sixth, phosphatidylglycerophosphatase and protein-tyrosine phosphatase dephosphorylates PGP to form phosphatidylglycerol (PG). Last, cardiolipin synthase catalyzes the synthesis of cardiolipin by transferring a phosphatidyl group from a second CDP-diacylglycerol to PG. It requires a divalent metal cation cofactor.

References:
PMID 16678169, PMID 21173190, PMID 22409430, PMID 18238778, PMID 16460752, PMID 24549054, PMID 7772607, PMID 14702039, PMID 17974005